Enterobacter-Hormaechei (paromita98/RECONSTRUCTION-OF-GENOME-SCALE-METABOLIC-MODEL): L-phenylalanine degradation V
Organism: Enterobacter hormaechei
5 reactions and 1 gene.

- 4a-Hydroxytetrahydrobiopterin ⇌ H2O + Dihydrobiopterin in the cytosol. 4a-hydroxytetrahydrobiopterin hydro-lyase (EC 4.2.1.96), no gene assigned. MetaNetX MNXR109090.
- H+ + NADH + Dihydrobiopterin ⇌ NAD + Tetrahydrobiopterin in the cytosol. 5,6,7,8-tetrahydrobiopterin:NAD+ oxidoreductase (EC 1.5.1.34), encoded by NZ_CP035385_1_1149368_1148718. MetaNetX MNXR107172.
- H+ + NADPH + Dihydrobiopterin ⇌ NADP + Tetrahydrobiopterin in the cytosol. 5,6,7,8-tetrahydrobiopterin:NADP+ oxidoreductase (EC 1.5.1.34), encoded by NZ_CP035385_1_1149368_1148718. MetaNetX MNXR107173.
- NAD + Tetrahydropteridine ⇌ H+ + NADH + Dihydropteridine in the cytosol. 5,6,7,8-tetrahydropteridine:NAD+ oxidoreductase (EC 1.5.1.34), encoded by NZ_CP035385_1_1149368_1148718. KEGG R07354; MetaNetX MNXR97444.
- NADP + Tetrahydropteridine ⇌ H+ + NADPH + Dihydropteridine in the cytosol. 5,6,7,8-tetrahydropteridine:NADP+ oxidoreductase (EC 1.5.1.34), encoded by NZ_CP035385_1_1149368_1148718. KEGG R07355; MetaNetX MNXR97443.